Pathway: Biosynthesis of cofactors - Hyperthermus butylicus
KEGG pathway hbu01240
Organism: Hyperthermus butylicus (Prokaryotes > Archaea > Thermoproteota > Hyperthermus)
Genes are placed on KEGG's reference pathway by orthology. The organism may not use every step.
Class: Pathway map

[De novo pyrimidine biosynthesis, glutamine (+ PRPP) => UMP (module M00051, complete in this genome)]
Step 1: L-Glutamine => Carbamoyl phosphate. 2 ATP + L-Glutamine + HCO3- + H2O <=> 2 ADP + Orthophosphate + L-Glutamate + Carbamoyl phosphate (R00575, EC 6.3.5.5). Catalysed by carbamoyl-phosphate synthase large subunit: Hbut_0302; carbamoyl-phosphate synthase small subunit: Hbut_0303.
Step 2: Carbamoyl phosphate => N-Carbamoyl-L-aspartate. Carbamoyl phosphate + L-Aspartate <=> Orthophosphate + N-Carbamoyl-L-aspartate (R01397, EC 2.1.3.2). Catalysed by aspartate carbamoyltransferase catalytic subunit: Hbut_0110; aspartate carbamoyltransferase regulatory subunit: Hbut_0109.
Step 3: N-Carbamoyl-L-aspartate => (S)-Dihydroorotate. (S)-Dihydroorotate + H2O <=> N-Carbamoyl-L-aspartate (R01993, EC 3.5.2.3). Catalysed by dihydroorotase: Hbut_0107.
Step 4: (S)-Dihydroorotate => Orotate. (S)-Dihydroorotate + NAD+ <=> Orotate + H+ + NADH (R01869, EC 1.3.1.14). Catalysed by dihydroorotate dehydrogenase electron transfer subunit: Hbut_0108; dihydroorotate dehydrogenase (NAD+) catalytic subunit: Hbut_0261.
Step 5: Orotate + 5-Phospho-alpha-D-ribose 1-diphosphate => Orotidine 5'-phosphate. Orotidine 5'-phosphate + Diphosphate <=> Orotate + 5-Phospho-alpha-D-ribose 1-diphosphate (R01870, EC 2.4.2.10). Catalysed by orotate phosphoribosyltransferase: Hbut_0111.
Step 6: Orotidine 5'-phosphate => UMP. Orotidine 5'-phosphate <=> UMP + CO2 (R00965, EC 4.1.1.23). Catalysed by orotidine-5'-phosphate decarboxylase: Hbut_0112.

[Pyrimidine ribonucleotide biosynthesis, UMP => UDP/UTP,CDP/CTP (module M00052, complete in this genome)]
Step 1: UMP <=> UDP. ATP + UMP <=> ADP + UDP (R00158, EC 2.7.4.22). Catalysed by uridylate kinase: Hbut_1037.
Step 2: UDP <=> UTP. ATP + UDP <=> ADP + UTP (R00156, EC 2.7.4.6). Catalysed by nucleoside-diphosphate kinase: Hbut_0549.
Step 3: UTP => CTP. ATP + UTP + Ammonia <=> ADP + Orthophosphate + CTP (R00571, EC 6.3.4.2). Catalysed by CTP synthase: Hbut_0114. Alternatively: ATP + UTP + L-Glutamine + H2O <=> ADP + Orthophosphate + CTP + L-Glutamate (R00573, EC 6.3.4.2). Catalysed by CTP synthase: Hbut_0114.
Step 4: CTP <=> CDP. ATP + CDP <=> ADP + CTP (R00570, EC 2.7.4.6). Catalysed by nucleoside-diphosphate kinase: Hbut_0549.

[Molybdenum cofactor biosynthesis, GTP => molybdenum cofactor (module M00880, complete in this genome)]
Step 1: GTP => (8S)-3',8-Cyclo-7,8-dihydroguanosine 5'-triphosphate. GTP + S-Adenosyl-L-methionine + Reduced acceptor <=> (8S)-3',8-Cyclo-7,8-dihydroguanosine 5'-triphosphate + 5'-Deoxyadenosine + L-Methionine + Acceptor (R09394, EC 4.1.99.22). Catalysed by GTP 3',8-cyclase: Hbut_1201.
Step 2: (8S)-3',8-Cyclo-7,8-dihydroguanosine 5'-triphosphate => Precursor Z. (8S)-3',8-Cyclo-7,8-dihydroguanosine 5'-triphosphate + H2O <=> Precursor Z + Diphosphate (R11372, EC 4.6.1.17). Catalysed by cyclic pyranopterin monophosphate synthase: Hbut_0907.
Step 3: Precursor Z => Molybdopterin. Precursor Z + 2 Thiocarboxy-[sulfur-carrier protein] <=> Molybdopterin + 2 Sulfur-carrier protein (R09395, EC 2.8.1.12). Catalysed by MoaE-MoaD fusion protein: Hbut_1520.
Step 4: Molybdopterin => Adenylated molybdopterin. ATP + Molybdopterin <=> Diphosphate + Adenylated molybdopterin (R09726, EC 2.7.7.75). Catalysed by molybdopterin adenylyltransferase: Hbut_0501.
Step 5: Adenylated molybdopterin => Molybdoenzyme molybdenum cofactor. Adenylated molybdopterin + Molybdate <=> Molybdoenzyme molybdenum cofactor + AMP + H2O (R09735, EC 2.10.1.1). Catalysed by molybdopterin molybdotransferase: Hbut_0130.

[Thiamine biosynthesis, archaea, AIR (+ NAD+) => TMP/TPP (module M00896, complete in this genome)]
Step 1: Glycine + NAD+ => ADP-5-ethyl-4-methylthiazole-2-carboxylate. NAD+ + Glycine + Hydrogen sulfide <=> Nicotinamide + ADP-5-ethyl-4-methylthiazole-2-carboxylate + 3 H2O (R12026, EC 2.4.2.59). Catalysed by sulfide-dependent adenosine diphosphate thiazole synthase: Hbut_0253.
Step 2: ADP-5-ethyl-4-methylthiazole-2-carboxylate => 2-(2-Carboxy-4-methylthiazol-5-yl)ethyl phosphate. Reaction R10711. No gene is listed for this step.
Step 3: New starting compound: Aminoimidazole ribotide => 4-Amino-2-methyl-5-(phosphooxymethyl)pyrimidine. Aminoimidazole ribotide + S-Adenosyl-L-methionine <=> 4-Amino-2-methyl-5-(phosphooxymethyl)pyrimidine + 5'-Deoxyadenosine + L-Methionine + Formate + CO (R03472, EC 4.1.99.17). Catalysed by phosphomethylpyrimidine synthase: Hbut_0289.
Step 4: 4-Amino-2-methyl-5-(phosphooxymethyl)pyrimidine => 4-Amino-5-hydroxymethyl-2-methylpyrimidine diphosphate. ATP + 4-Amino-2-methyl-5-(phosphooxymethyl)pyrimidine <=> ADP + 4-Amino-5-hydroxymethyl-2-methylpyrimidine diphosphate (R04509, EC 2.7.4.7). Catalysed by hydroxymethylpyrimidine kinase / phosphomethylpyrimidine kinase / thiamine-phosphate diphosphorylase: Hbut_1459.
Step 5: 4-Amino-5-hydroxymethyl-2-methylpyrimidine diphosphate + 2-(2-Carboxy-4-methylthiazol-5-yl)ethyl phosphate => Thiamin monophosphate. 4-Amino-5-hydroxymethyl-2-methylpyrimidine diphosphate + 2-(2-Carboxy-4-methylthiazol-5-yl)ethyl phosphate <=> Thiamin monophosphate + Diphosphate + CO2 (R10712, EC 2.5.1.3). Catalysed by hydroxymethylpyrimidine kinase / phosphomethylpyrimidine kinase / thiamine-phosphate diphosphorylase: Hbut_1459.
Step 6: Thiamin monophosphate => Thiamin diphosphate. ATP + Thiamin monophosphate <=> ADP + Thiamin diphosphate (R00617, EC 2.7.4.16). Catalysed by thiamine-monophosphate kinase: Hbut_0793.

[Siroheme biosynthesis, glutamyl-tRNA => siroheme (module M00846, partly present)]
Step 1: L-Glutamyl-tRNA(Glu) => (S)-4-Amino-5-oxopentanoate. L-Glutamyl-tRNA(Glu) + NADPH + H+ <=> (S)-4-Amino-5-oxopentanoate + tRNA(Glu) + NADP+ (R04109, EC 1.2.1.70). Catalysed by glutamyl-tRNA reductase: Hbut_0206.
Step 2: (S)-4-Amino-5-oxopentanoate => 5-Aminolevulinate. 5-Aminolevulinate <=> (S)-4-Amino-5-oxopentanoate (R02272, EC 5.4.3.8). Catalysed by glutamate-1-semialdehyde 2,1-aminomutase: Hbut_0837, Hbut_1430.
Step 3: 5-Aminolevulinate => Porphobilinogen. 2 5-Aminolevulinate <=> Porphobilinogen + 2 H2O (R00036, EC 4.2.1.24). Catalysed by porphobilinogen synthase: Hbut_1386.
Step 4: Porphobilinogen => Hydroxymethylbilane. 4 Porphobilinogen + H2O <=> Hydroxymethylbilane + 4 Ammonia (R00084, EC 2.5.1.61). Catalysed by hydroxymethylbilane synthase: Hbut_0836.
Step 5: Hydroxymethylbilane => Uroporphyrinogen III. Hydroxymethylbilane <=> Uroporphyrinogen III + H2O (R03165, EC 4.2.1.75). Catalysed by uroporphyrinogen-III synthase: Hbut_0834.
Step 6: Uroporphyrinogen III => Precorrin 2. 2 S-Adenosyl-L-methionine + Uroporphyrinogen III <=> 2 S-Adenosyl-L-homocysteine + Precorrin 2 (R03194, EC 2.1.1.107). Catalysed by uroporphyrin-III C-methyltransferase: Hbut_0835.
Step 7: Precorrin 2 => Sirohydrochlorin. Precorrin 2 + NAD+ <=> Sirohydrochlorin + NADH + H+ (R03947, EC 1.3.1.76). Catalysed by precorrin-2 dehydrogenase: Hbut_0510.
Step 8: Sirohydrochlorin => Siroheme. Reaction R02864. No gene is listed for this step.

[NAD biosynthesis, aspartate => quinolinate => NAD (module M00115, partly present)]
Step 1: L-Aspartate => Iminoaspartate. L-Aspartate + NAD+ <=> Iminoaspartate + NADH + H+ (R07410, EC 1.4.1.21). Catalysed by aspartate dehydrogenase: Hbut_0678. Alternatively: L-Aspartate + NADP+ <=> Iminoaspartate + NADPH + H+ (R07407, EC 1.4.1.21). Catalysed by aspartate dehydrogenase: Hbut_0678.
Step 2: Iminoaspartate => Quinolinate. Quinolinate + 2 H2O + Orthophosphate <=> Iminoaspartate + Glycerone phosphate (R04292, EC 2.5.1.72). Catalysed by quinolinate synthase: Hbut_0680.
Step 3: Quinolinate => Nicotinate D-ribonucleotide. Nicotinate D-ribonucleotide + Diphosphate + CO2 <=> Quinolinate + 5-Phospho-alpha-D-ribose 1-diphosphate (R03348, EC 2.4.2.19). Catalysed by nicotinate-nucleotide pyrophosphorylase (carboxylating): Hbut_0679.
Step 4: Nicotinate D-ribonucleotide => Deamino-NAD+. Reaction R03005. No gene is listed for this step.
Step 5: Deamino-NAD+ => NAD+. ATP + Deamino-NAD+ + Ammonia <=> AMP + Diphosphate + NAD+ (R00189, EC 6.3.1.5). Catalysed by NAD+ synthase: Hbut_0932.

[Riboflavin biosynthesis, fungi, GTP => riboflavin/FMN/FAD (module M00911, partly present)]
Step 1: GTP => 2,5-Diamino-6-(5-phospho-D-ribosylamino)pyrimidin-4(3H)-one. Reaction R00425. No gene is listed for this step.
Step 2: 2,5-Diamino-6-(5-phospho-D-ribosylamino)pyrimidin-4(3H)-one => 2,5-Diamino-6-(5-phospho-D-ribitylamino)pyrimidin-4(3H)-one. 2,5-Diamino-6-(5-phospho-D-ribosylamino)pyrimidin-4(3H)-one + NADH + H+ <=> 2,5-Diamino-6-(5-phospho-D-ribitylamino)pyrimidin-4(3H)-one + NAD+ (R09375, EC 1.1.1.302). Catalysed by 2,5-diamino-6-(ribosylamino)-4(3H)-pyrimidinone 5'-phosphate reductase: Hbut_0557. Alternatively: 2,5-Diamino-6-(5-phospho-D-ribosylamino)pyrimidin-4(3H)-one + NADPH + H+ <=> 2,5-Diamino-6-(5-phospho-D-ribitylamino)pyrimidin-4(3H)-one + NADP+ (R09376, EC 1.1.1.302). Catalysed by 2,5-diamino-6-(ribosylamino)-4(3H)-pyrimidinone 5'-phosphate reductase: Hbut_0557.
Step 3: 2,5-Diamino-6-(5-phospho-D-ribitylamino)pyrimidin-4(3H)-one => 5-Amino-6-(5'-phospho-D-ribitylamino)uracil. Reaction R09377. No gene is listed for this step.
Step 4: 5-Amino-6-(5'-phospho-D-ribitylamino)uracil => 5-Amino-6-(1-D-ribitylamino)uracil. Reaction R07280. No gene is listed for this step.
Step 5: New starting compound: D-Ribulose 5-phosphate => L-3,4-Dihydroxybutan-2-one 4-phosphate. D-Ribulose 5-phosphate <=> L-3,4-Dihydroxybutan-2-one 4-phosphate + Formate (R07281, EC 4.1.99.12). Catalysed by 3,4-dihydroxy 2-butanone 4-phosphate synthase: Hbut_0558.
Step 6: 5-Amino-6-(1-D-ribitylamino)uracil + L-3,4-Dihydroxybutan-2-one 4-phosphate => 6,7-Dimethyl-8-(D-ribityl)lumazine. 5-Amino-6-(1-D-ribitylamino)uracil + L-3,4-Dihydroxybutan-2-one 4-phosphate <=> 6,7-Dimethyl-8-(D-ribityl)lumazine + 2 H2O + Orthophosphate (R04457, EC 2.5.1.78). Catalysed by 6,7-dimethyl-8-ribityllumazine synthase: Hbut_0560.
Step 7: 6,7-Dimethyl-8-(D-ribityl)lumazine => Riboflavin. 2 6,7-Dimethyl-8-(D-ribityl)lumazine <=> Riboflavin + 5-Amino-6-(1-D-ribitylamino)uracil (R00066, EC 2.5.1.9). Catalysed by riboflavin synthase: Hbut_0559.
Step 8: Riboflavin => FMN. Reaction R00549. No gene is listed for this step.
Step 9: FMN => FAD. Reaction R00161. No gene is listed for this step.

[Coenzyme A biosynthesis, archaea, 2-oxoisovalerate => 4-phosphopantoate => CoA (module M00914, partly present)]
Step 1: 3-Methyl-2-oxobutanoic acid => 2-Dehydropantoate. 5,10-Methylenetetrahydrofolate + 3-Methyl-2-oxobutanoic acid + H2O <=> Tetrahydrofolate + 2-Dehydropantoate (R01226, EC 2.1.2.11). Catalysed by 3-methyl-2-oxobutanoate hydroxymethyltransferase: Hbut_1523.
Step 2: 2-Dehydropantoate => (R)-Pantoate. (R)-Pantoate + NADP+ <=> 2-Dehydropantoate + NADPH + H+ (R02472, EC 1.1.1.169). Catalysed by 2-dehydropantoate 2-reductase: Hbut_1524.
Step 3: (R)-Pantoate => (R)-4-Phosphopantoate. ATP + (R)-Pantoate <=> ADP + (R)-4-Phosphopantoate (R09378, EC 2.7.1.169). Catalysed by pantoate kinase: Hbut_1428.
Step 4: (R)-4-Phosphopantoate => D-4'-Phosphopantothenate. ATP + (R)-4-Phosphopantoate + beta-Alanine <=> AMP + Diphosphate + D-4'-Phosphopantothenate (R09379, EC 6.3.2.36). Catalysed by 4-phosphopantoate---beta-alanine ligase: Hbut_0343.
Step 5: D-4'-Phosphopantothenate => (R)-4'-Phosphopantothenoyl-L-cysteine. Reaction R04231. No gene is listed for this step.
Step 6: (R)-4'-Phosphopantothenoyl-L-cysteine => Pantetheine 4'-phosphate. Reaction R03269. No gene is listed for this step.
Step 7: Pantetheine 4'-phosphate => Dephospho-CoA. Reaction R03035. No gene is listed for this step.
Step 8: Dephospho-CoA => CoA. GTP + Dephospho-CoA <=> GDP + CoA (R12608, EC 2.7.1.237). Catalysed by GTP-dependent dephospho-CoA kinase: Hbut_0437.

[Adenine ribonucleotide biosynthesis, IMP => ADP,ATP (module M00049, partly present)]
Step 1: IMP => N6-(1,2-Dicarboxyethyl)-AMP. Reaction R01135. No gene is listed for this step.
Step 2: N6-(1,2-Dicarboxyethyl)-AMP => AMP. Reaction R01083. No gene is listed for this step.
Step 3: AMP => ADP. ATP + AMP <=> 2 ADP (R00127, EC 2.7.4.3). Catalysed by adenylate kinase: Hbut_1324; adenylate kinase: Hbut_0480.
Step 4: ADP => ATP. ATP + NDP <=> ADP + Nucleoside triphosphate (R00331, EC 2.7.4.6). Catalysed by nucleoside-diphosphate kinase: Hbut_0549.

[Heme biosynthesis, archaea, siroheme => heme (module M00847, partly present)]
Step 1: Siroheme => 12,18-Didecarboxysiroheme. Reaction R12000. No gene is listed for this step.
Step 2: 12,18-Didecarboxysiroheme <=> Fe-coproporphyrin III (R12001). Catalysed by Fe-coproporphyrin III synthase: Hbut_0037.
Step 3: Fe-coproporphyrin III => Heme. Fe-coproporphyrin III + 2 S-Adenosyl-L-methionine <=> Heme + 2 CO2 + 2 5'-Deoxyadenosine + 2 L-Methionine (R12002, EC 1.3.98.6). Catalysed by AdoMet-dependent heme synthase: Hbut_0035.

[Further reactions]
* L-Glutamate => L-Glutamyl-tRNA(Glu). tRNA(Glu) + L-Glutamate + ATP <=> L-Glutamyl-tRNA(Glu) + Diphosphate + AMP (R05578, EC 6.1.1.17). Catalysed by glutamyl-tRNA synthetase: Hbut_0542.
* 3-Ketoglutaryl-[acp] methyl ester => 3-Hydroxyglutaryl-[acp] methyl ester. 3-Ketoglutaryl-[acp] methyl ester + NADPH + H+ <=> 3-Hydroxyglutaryl-[acp] methyl ester + NADP+ (R10116, EC 1.1.1.100). Catalysed by 3-oxoacyl-[acyl-carrier protein] reductase: Hbut_0291, Hbut_1375, Hbut_1555, Hbut_1627.
* 3-Ketopimeloyl-[acp] methyl ester => 3-Hydroxypimeloyl-[acp] methyl ester. 3-Ketopimeloyl-[acp] methyl ester + NADPH + H+ <=> 3-Hydroxypimeloyl-[acp] methyl ester + NADP+ (R10120, EC 1.1.1.100). Catalysed by 3-oxoacyl-[acyl-carrier protein] reductase: Hbut_0291, Hbut_1375, Hbut_1555, Hbut_1627.
* Adenylyl-[sulfur-carrier protein] => Thiocarboxy-[sulfur-carrier protein]. [Enzyme]-S-sulfanylcysteine + Adenylyl-[sulfur-carrier protein] + Reduced acceptor <=> AMP + Thiocarboxy-[sulfur-carrier protein] + [Enzyme]-cysteine + Acceptor (R07461, EC 2.8.1.4). Catalysed by tRNA uracil 4-sulfurtransferase: Hbut_0566.
* 1,4-Dihydroxy-2-naphthoate + all-trans-Polyprenyl diphosphate => Demethylmenaquinol. all-trans-Polyprenyl diphosphate + 1,4-Dihydroxy-2-naphthoate <=> Demethylmenaquinol + Diphosphate + CO2 (R10757, EC 2.5.1.74). Catalysed by 1,4-dihydroxy-2-naphthoate polyprenyltransferase: Hbut_1335.
* Demethylmenaquinol => Menaquinol. Demethylmenaquinol + S-Adenosyl-L-methionine <=> Menaquinol + S-Adenosyl-L-homocysteine (R09736, EC 2.1.1.163). Catalysed by demethylmenaquinone methyltransferase / 2-methoxy-6-polyprenyl-1,4-benzoquinol methylase: Hbut_0042.
* 4-Hydroxybenzoate + all-trans-Polyprenyl diphosphate => 4-Hydroxy-3-polyprenylbenzoate. all-trans-Polyprenyl diphosphate + 4-Hydroxybenzoate <=> 4-Hydroxy-3-polyprenylbenzoate + Diphosphate (R05000, EC 2.5.1.39). Catalysed by 4-hydroxybenzoate polyprenyltransferase: Hbut_1488.
* 4-Hydroxy-3-polyprenylbenzoate => 2-Polyprenylphenol. 2-Polyprenylphenol + CO2 <=> 4-Hydroxy-3-polyprenylbenzoate (R04985, EC 4.1.1.98). Catalysed by 4-hydroxy-3-polyprenylbenzoate decarboxylase: Hbut_1450; flavin prenyltransferase: Hbut_0043.
* 2-Methoxy-6-all-trans-polyprenyl-1,4-benzoquinol => 5-Methoxy-2-methyl-3-(all-trans-polyprenyl)benzene-1,4-diol. S-Adenosyl-L-methionine + 2-Methoxy-6-all-trans-polyprenyl-1,4-benzoquinol <=> S-Adenosyl-L-homocysteine + 5-Methoxy-2-methyl-3-(all-trans-polyprenyl)benzene-1,4-diol (R09737, EC 2.1.1.201). Catalysed by demethylmenaquinone methyltransferase / 2-methoxy-6-polyprenyl-1,4-benzoquinol methylase: Hbut_0042.
* Cob(II)yrinate a,c diamide => Adenosyl cobyrinate a,c diamide. 2 ATP + 2 Cob(II)yrinate a,c diamide + [Reduced NADPH---hemoprotein reductase] <=> 2 Triphosphate + 2 Adenosyl cobyrinate a,c diamide + [Oxidized NADPH---hemoprotein reductase] (R12184, EC 2.5.1.17). Catalysed by cob(I)alamin adenosyltransferase: Hbut_0689, Hbut_0981.
* D-Mannose 1-phosphate => GDP-mannose. GTP + D-Mannose 1-phosphate <=> Diphosphate + GDP-mannose (R00885, EC 2.7.7.13). Catalysed by mannose-1-phosphate guanylyltransferase: Hbut_1423.
* L-Tyrosine => Tyramine. L-Tyrosine <=> Tyramine + CO2 (R00736, EC 4.1.1.25). Catalysed by tyrosine decarboxylase / aspartate 1-decarboxylase: Hbut_0224.
* L-Aspartate => beta-Alanine. L-Aspartate <=> beta-Alanine + CO2 (R00489, EC 4.1.1.11). Catalysed by tyrosine decarboxylase / aspartate 1-decarboxylase: Hbut_0224.
* Tetrahydrofolate => 5,10-Methylenetetrahydrofolate. 5,10-Methylenetetrahydrofolate + Glycine + H2O <=> Tetrahydrofolate + L-Serine (R00945, EC 2.1.2.1). Catalysed by glycine hydroxymethyltransferase: Hbut_1252.
* D-Ribose 5-phosphate + D-Glyceraldehyde 3-phosphate + L-Glutamine => Pyridoxal phosphate. D-Ribose 5-phosphate + D-Glyceraldehyde 3-phosphate + L-Glutamine <=> Pyridoxal phosphate + L-Glutamate + 3 H2O + Orthophosphate (R10089, EC 4.3.3.6). Catalysed by pyridoxal 5'-phosphate synthase pdxS subunit: Hbut_1032; pyridoxal 5'-phosphate synthase pdxT subunit: Hbut_1033.
* Heme => Heme O. Heme + H2O + trans,trans-Farnesyl diphosphate <=> Heme O + Diphosphate (R07411, EC 2.5.1.141). Catalysed by heme o synthase: Hbut_1202.
* GTP => 7,8-Dihydroneopterin 3'-triphosphate. GTP + H2O <=> 7,8-Dihydroneopterin 3'-triphosphate + Formate (R00424, EC 3.5.4.16). Catalysed by GTP cyclohydrolase IA: Hbut_0868.
* 7,8-Dihydroneopterin 3'-triphosphate => 6-Pyruvoyltetrahydropterin. 7,8-Dihydroneopterin 3'-triphosphate <=> 6-Pyruvoyltetrahydropterin + Triphosphate (R04286, EC 4.2.3.12). Catalysed by 6-pyruvoyltetrahydropterin/6-carboxytetrahydropterin synthase: Hbut_0178.
* 4-Methyl-5-(2-phosphooxyethyl)thiazole + 4-Amino-5-hydroxymethyl-2-methylpyrimidine diphosphate => Thiamin monophosphate. 4-Amino-5-hydroxymethyl-2-methylpyrimidine diphosphate + 4-Methyl-5-(2-phosphooxyethyl)thiazole <=> Diphosphate + Thiamin monophosphate (R03223, EC 2.5.1.3). Catalysed by hydroxymethylpyrimidine kinase / phosphomethylpyrimidine kinase / thiamine-phosphate diphosphorylase: Hbut_1459.
* NAD+ => NADP+. ATP + NAD+ <=> ADP + NADP+ (R00104, EC 2.7.1.23). Catalysed by NAD+ kinase: Hbut_0721.
* 6-Hydroxymethyl-7,8-dihydropterin diphosphate => N-[(7,8-Dihydropterin-6-yl)methyl]-4-(beta-D-ribofuranosyl)aniline 5'-phosphate. 6-Hydroxymethyl-7,8-dihydropterin diphosphate + 4-(beta-D-Ribofuranosyl)aniline 5'-phosphate <=> N-[(7,8-Dihydropterin-6-yl)methyl]-4-(beta-D-ribofuranosyl)aniline 5'-phosphate + Diphosphate (R10339, EC 2.5.1.105). Catalysed by 7,8-dihydropterin-6-yl-methyl-4-(beta-D-ribofuranosyl)aminobenzene 5'-phosphate synthase: Hbut_0276.
* 4-Amino-5-hydroxymethyl-2-methylpyrimidine => 4-Amino-2-methyl-5-(phosphooxymethyl)pyrimidine. ATP + 4-Amino-5-hydroxymethyl-2-methylpyrimidine <=> ADP + 4-Amino-2-methyl-5-(phosphooxymethyl)pyrimidine (R03471, EC 2.7.1.49). Catalysed by hydroxymethylpyrimidine kinase / phosphomethylpyrimidine kinase / thiamine-phosphate diphosphorylase: Hbut_1459.
* Enzyme N6-(dihydrolipoyl)lysine <=> Enzyme N6-(lipoyl)lysine. Enzyme N6-(dihydrolipoyl)lysine + NAD+ <=> Enzyme N6-(lipoyl)lysine + NADH + H+ (R07618, EC 1.8.1.4). Catalysed by dihydrolipoyl dehydrogenase: Hbut_1061.
* L-Methionine => S-Adenosyl-L-methionine. Orthophosphate + Diphosphate + S-Adenosyl-L-methionine <=> ATP + L-Methionine + H2O (R00177, EC 2.5.1.6). Catalysed by S-adenosylmethionine synthetase: Hbut_0083.
* Nicotinate => Nicotinate D-ribonucleotide. Nicotinate D-ribonucleotide + Diphosphate + ADP + Orthophosphate <=> Nicotinate + 5-Phospho-alpha-D-ribose 1-diphosphate + ATP + H2O + H+ (R01724, EC 6.3.4.21). Catalysed by nicotinate phosphoribosyltransferase: Hbut_1124.
* Cob(I)alamin => Cobamide coenzyme. ATP + Cob(I)alamin <=> Triphosphate + Cobamide coenzyme (R01492, EC 2.5.1.17). Catalysed by cob(I)alamin adenosyltransferase: Hbut_0689, Hbut_0981.
* Octanoic acid => [Lipoyl-carrier protein E2]-N6-octanoyl-L-lysine. ATP + Octanoic acid + Lipoyl-carrier protein E2 <=> [Lipoyl-carrier protein E2]-N6-octanoyl-L-lysine + AMP + Diphosphate (R12429, EC 6.3.1.20). Catalysed by lipoate---protein ligase: Hbut_0801.

[Modules complete in this genome]
* De novo pyrimidine biosynthesis, glutamine (+ PRPP) => UMP (M00051)
* Pyrimidine ribonucleotide biosynthesis, UMP => UDP/UTP,CDP/CTP (M00052)
* Molybdenum cofactor biosynthesis, GTP => molybdenum cofactor (M00880)
* Pyridoxal phosphate biosynthesis, R5P + glyceraldehyde-3P + glutamine => pyridoxal-P (M00916)
* Thiamine biosynthesis, archaea, AIR (+ NAD+) => TMP/TPP (M00896)
